One subsystem of AGORA 1.03 Lactobacillus pentosus KCA1, a genome-scale metabolic model of Lactobacillus pentosus KCA1: 13 reactions and 14 genes.

reaction | equation | compartment | EC | gene rule | PMID
3,4-Dihydroxy-2-butanone-4-phosphate synthase | D-ribulose 5-phosphate(2-) -> 3,4-dihydroxy-2-butanone 4-phosphate + Formate + H+ | cytosol | 4.1.99.12 | 1136177.4.peg.830 | -
riboflavin synthase | 4-(1-D-Ribitylamino)-5-aminouracil + 3,4-dihydroxy-2-butanone 4-phosphate -> 6,7-Dimethyl-8-(1-D-ribityl)lumazine + 2 H2O + phosphate | cytosol | 2.5.1.78, 2.5.1.9 | 1136177.4.peg.831 | -
riboflavin synthase | 2 6,7-Dimethyl-8-(1-D-ribityl)lumazine -> 4-(1-D-Ribitylamino)-5-aminouracil + Riboflavin | cytosol | 2.5.1.9 | 1136177.4.peg.829 | -
flavin reductase (NAD) | H+ + NADH + Riboflavin -> NAD+ + Reduced riboflavin | cytosol | 1.5.1.36, 1.5.1.41 | g.24585.CDS.1117 | -
Riboflavin Kinase | ATP + Riboflavin -> ADP + FMN + H+ | cytosol | 2.7.1.26 | 1136177.4.peg.1343 or 1136177.4.peg.283 | -
FMN Adenylyltransferase | ATP + FMN + H+ -> FAD + Diphosphate | cytosol | 2.7.7.2 | 1136177.4.peg.1343 or 1136177.4.peg.283 | -
Ferroxidase | 4 Fe2+ + 4 H+ + O2 -> 4 Fe3+ + 2 H2O | cytosol | 1.16.3.1 | g.24585.CDS.1980 or g.24585.CDS.2905 | -
GTP cyclohydrolase II | GTP + 3 H2O -> 2,5-Diamino-6-hydroxy-4-(5-phosphoribosylamino)-pyrimidine + Formate + 2 H+ + Diphosphate | cytosol | - | g.24585.CDS.245 | -
diaminohydroxyphosphoribosylaminopyrimidine deaminase | 2,5-Diamino-6-hydroxy-4-(5-phosphoribosylamino)-pyrimidine + H2O + H+ -> 5-Amino-6-(5-phosphoribosylamino)uracil + Ammonium | cytosol | - | g.24585.CDS.42 and g.24585.CDS.42 | -
5-amino-6-(5-phosphoribosylamino)uracil reductase | 5-Amino-6-(5-phosphoribosylamino)uracil + H+ + NADPH -> 5-Amino-6-(5-phosphoribitylamino)uracil + NADP+ | cytosol | 1.1.1.193 | 1136177.4.peg.828 | -
GTP cyclohydrolase II (25drapp) | GTP + 3 H2O -> 2,5-Diamino-6-(ribosylamino)-4-(3H)-pyrimidinone 5-phosphate + Formate + 2 H+ + Diphosphate | cytosol | 3.5.4.25 | 1136177.4.peg.830 | -
diaminohydroxyphosphoribosylaminopryrimidine deaminase (25drapp) | 2,5-Diamino-6-(ribosylamino)-4-(3H)-pyrimidinone 5-phosphate + H2O + H+ -> 5-Amino-6-(5-phosphoribosylamino)uracil + Ammonium | cytosol | 3.5.4.26 | 1136177.4.peg.828 | -
GTP diphosphokinase | ATP + GTP -> AMP + Guanosine 3-diphosphate 5-triphosphate + H+ | cytosol | 2.7.6.5 | g.24585.CDS.1407 or (g.24585.CDS.1172 or g.24585.CDS.2211) | -

Genes: 1136177.4.peg.828, 1136177.4.peg.830, g.24585.CDS.42, g.24585.CDS.1980, g.24585.CDS.2905, g.24585.CDS.1117, 1136177.4.peg.1343, 1136177.4.peg.283, g.24585.CDS.245, g.24585.CDS.1407, g.24585.CDS.1172, g.24585.CDS.2211, 1136177.4.peg.831, 1136177.4.peg.829

Subsystem: Vitamin B2 metabolism